Heme synthesis in Lactobacillus amylovorus GRL 1112
Subsystem of AGORA2 Lactobacillus amylovorus GRL 1112, a genome-scale metabolic model of Lactobacillus amylovorus GRL 1112, version 2.01. It holds 6 reactions.
Reactions are grouped by the subsystem they have in other AGORA2 strains.

- Fe2+ + Protoporphyrin => 2 proton + Protoheme in the cytoplasm. Ferrochelatase, Cytosol, no gene assigned.
- L-Glutamate 1-semialdehyde <=> 5-Amino-4-oxopentanoate in the cytoplasm. glutamate-1-semialdehyde aminotransferase (EC 5.4.3.8), no gene assigned.
- 2 5-Amino-4-oxopentanoate => 2 Water + proton + Porphobilinogen in the cytoplasm. Porphobilinogen Synthase (EC 4.2.1.24), no gene assigned.
- Water + 4 Porphobilinogen => Hydroxymethylbilane + 4 Ammonium in the cytoplasm. Hydroxymethylbilane Synthase (EC 2.5.1.61, 4.3.1.8), no gene assigned.
- Hydroxymethylbilane => Water + Uroporphyrinogen III in the cytoplasm. Uroporphyrinogen-Iii Synthase (EC 4.2.1.75), no gene assigned.
- 4 proton + Uroporphyrinogen III => 4 Carbon dioxide + Coproporphyrinogen III in the cytoplasm. Uroporphyrinogen Decarboxylase (Uroporphyrinogen Iii) (EC 4.1.1.37), no gene assigned.